Path2Models BMID000000142695: Cysteine and methionine metabolism
Organism: Ruminococcus champanellensis (strain DSM 18848 / JCM 17042 / 18P13)
19 reactions and 17 genes.
The model assigns no subsystems; reactions are grouped by the KEGG pathway of their KEGG reaction, so a group may be only a fragment of its pathway. Arrows are two-way because the pipeline did not curate directions.

- ATP + L-aspartate(1-) ⇌ 4-phosphonato-L-aspartic acid(2-) + ADP in the intracellular. ATP:L-aspartate 4-phosphotransferase (EC 2.7.2.4), encoded by RUM_RS02090. KEGG R00480.
- H(+) + 4-phosphonato-L-aspartic acid(2-) + NADPH ⇌ L-aspartate 4-semialdehyde + NADP(+) + phosphate in the intracellular. L-Aspartate-4-semialdehyde:NADP+ oxidoreductase (phosphorylating) (EC 1.2.1.11), encoded by asd. KEGG R02291.
- H(+) + NADH(2-) + L-aspartate 4-semialdehyde ⇌ L-homoserine zwitterion + NAD(+) in the intracellular. L-Homoserine:NAD+ oxidoreductase (EC 1.1.1.3), encoded by RUM_RS08060. KEGG R01773.
- H(+) + L-aspartate 4-semialdehyde + NADPH ⇌ L-homoserine zwitterion + NADP(+) in the intracellular. L-homoserine:NADP+ oxidoreductase (EC 1.1.1.3), encoded by RUM_RS08060. KEGG R01775.
- H(+) + NADH(2-) + 3-mercaptopyruvate ⇌ NAD(+) + 3-Mercaptolactate in the intracellular. 3-Mercaptolactate:NAD+ oxidoreductase (EC 1.1.1.27), encoded by RUM_RS05245. KEGG R03104.
- adenine + 5-S-methyl-5-thio-alpha-D-ribofuranose ⇌ 5'-S-methyl-5'-thioadenosine + H2O in the intracellular. Methylthioadenosine methylthioribohydrolase (EC 3.2.2.16, 3.2.2.9), encoded by RUM_RS08180. KEGG R01401.
- H(+) + spermidine(3+) + 5'-S-methyl-5'-thioadenosine ⇌ putrescine + S-adenosylmethioninaminium in the intracellular. S-adenosylmethioninamine:putrescine 3-aminopropyltransferase (EC 2.5.1.16), encoded by speE. KEGG R01920.
- H(+) + 5'-S-methyl-5'-thioadenosine + spermine(4+) ⇌ spermidine(3+) + S-adenosylmethioninaminium in the intracellular. S-adenosylmethioninamine:spermidine 3-aminopropyltransferase (EC 2.5.1.16, 2.5.1.22), encoded by speE. KEGG R02869.
- H(+) + thioredoxin + trioxidosulfanidosulfate(1-) + O-acetyl-L-homoserine zwitterion ⇌ homocysteine zwitterion + thioredoxin disulfide + acetate + HSO(3)(-) in the intracellular. O-acetyl-L-homoserine acetate-lyase (L-homocysteine forming) (EC 2.5.1.49), encoded by RUM_RS03500 or RUM_RS03615. KEGG R02026.
- acetate + L-cysteine zwitterion ⇌ O-acetyl-L-serine zwitterion + hydrogen sulfide in the intracellular. O3-acetyl-L-serine:hydrogen-sulfide 2-amino-2-carboxyethyltransferase (EC 2.5.1.47, 2.5.1.49, 2.5.1.65, 4.2.99.8), encoded by cysK or RUM_RS10300. KEGG R00897.
- O-acetyl-L-homoserine zwitterion + hydrogen sulfide ⇌ homocysteine zwitterion + acetate in the intracellular. O-acetyl-L-homoserine:hydrogen sulfide S-(3-amino-3-carboxypropyl)transferase (EC 2.5.1.49, 4.2.99.10, 4.2.99.8), encoded by RUM_RS03500 or RUM_RS03615. KEGG R01287.
- L-methionine zwitterion + (6S)-5,6,7,8-tetrahydrofolate ⇌ homocysteine zwitterion + 5-methyltetrahydrofolate(2-) in the intracellular. 5-Methyltetrahydrofolate:L-homocysteine S-methyltransferase (EC 2.1.1.13, 2.1.1.14), encoded by RUM_RS10815. KEGG R00946.
- homocysteine zwitterion + (S)-4,5-dihydroxypentane-2,3-dione ⇌ S-(5-deoxy-D-ribos-5-yl)-L-homocysteine zwitterion in the intracellular. S-(5-deoxy-D-ribos-5-yl)-L-homocysteine homocysteine-lyase [(4S)-4,5-dihydroxypentan-2,3-dione-forming] (EC 4.4.1.21), encoded by RUM_RS07115. KEGG R01291.
- adenine + S-(5-deoxy-D-ribos-5-yl)-L-homocysteine zwitterion ⇌ S-adenosyl-L-homocysteine + H2O in the intracellular. S-Adenosyl-L-homocysteine homocysteinylribohydrolase (EC 3.2.2.9), encoded by RUM_RS08180. KEGG R00194.
- H(+) + a DNA 5-methylcytosine + S-adenosyl-L-homocysteine ⇌ DNA-Cytosines + S-adenosyl-L-methionine in the intracellular. S-Adenosyl-L-methionine:DNA (cytosine-5-)-methyltransferase (EC 2.1.1.37), encoded by dcm or RUM_RS00795 or RUM_RS05745 or RUM_RS09745. KEGG R04858.
- H2O + ATP + L-methionine zwitterion ⇌ diphosphate(3-) + S-adenosyl-L-methionine + phosphate in the intracellular. ATP:L-methionine S-adenosyltransferase (EC 2.5.1.6), encoded by metK. KEGG R00177.
- H(+) + S-adenosyl-L-homocysteine + L-methionine zwitterion ⇌ homocysteine zwitterion + S-adenosyl-L-methionine in the intracellular. S-Adenosyl-L-methionine:L-homocysteine S-methyltransferase (EC 2.1.1.-, 2.1.1.10), encoded by RUM_RS10815. KEGG R00650.
- homocysteine zwitterion + betaine ⇌ N,N-dimethylglycine zwitterion + L-methionine zwitterion in the intracellular. Trimethylaminoacetate:L-homosysteine S-methyltransferase (EC 2.1.1.5), encoded by RUM_RS10815. KEGG R02821.
- homocysteine zwitterion + 5-methyltetrahydropteroyltri-L-glutamate(4-) ⇌ tetrahydropteroyltri-L-glutamate(4-) + L-methionine zwitterion in the intracellular. 5-Methyltetrahydropteroyltri-L-glutamate:L-homocysteine S-methyltransferase (EC 2.1.1.14), encoded by RUM_RS10815. KEGG R04405.

Genes: RUM_RS02090, asd, RUM_RS08060, RUM_RS08180, speE, RUM_RS10815, metK, dcm, RUM_RS00795, RUM_RS05745, RUM_RS09745, RUM_RS07115, cysK, RUM_RS10300, RUM_RS05245, RUM_RS03500, RUM_RS03615